One subsystem of 39778.224 (emmamglass/Bacterial_Pathogens_GENRE_Database), a genome-scale metabolic model of Veillonella dispar: 12 reactions and 13 genes.
The model file names no subsystems; reactions are grouped by the subsystem or pathway that their identifiers have in BiGG, VMH, KEGG or MetaCyc, so a group may be only a fragment of its pathway.
Gene identifiers with a prefix, such as vdn:NCTC11831_00121, appear to be sequence matches in KEGG and can belong to other species.

- ATP + PRPP => PPi + H+ + Phosphoribosyl-ATP in the cytosol. Phosphoribosyladenosine Triphosphate:Pyrophosphate Phosphoribosyltransferase (EC 2.4.2.17), encoded by vdn:NCTC11831_00121.
- Phosphoribosyl-ATP + H2O => Phosphoribosyl-AMP + PPi + 2 H+ in the cytosol. Phosphoribosyl-Atp Pyrophosphatase (EC 3.6.1.31), encoded by vdn:NCTC11831_00127.
- H2O + Phosphoribosyl-AMP <=> phosphoribosylformiminoaicar-phosphate in the cytosol. 1-(5-phospho-D-ribosyl)-AMP 1,6-hydrolase (EC 3.5.4.19), encoded by vdn:NCTC11831_00126.
- phosphoribosylformiminoaicar-phosphate <=> phosphoribulosylformimino-AICAR-phosphate in the cytosol. 1-(5-Phosphoribosyl)-5-[(5-Phosphoribosylamino)Methylideneamino]Imidazole-4-Carboxamide Ketol-Isomerase (EC 5.3.1.16), encoded by vdn:NCTC11831_00124.
- phosphoribulosylformimino-AICAR-phosphate + L-Glutamine => L-Glutamate + H+ + D-erythro-imidazol-glycerol-phosphate + AICAR in the cytosol. GLUTAMIDOTRANS-RXN (EC 2.4.2.-, 4.1.3.-, 4.3.2.10), encoded by vdn:NCTC11831_00129 or vdn:NCTC11831_00125 or vdn:NCTC11831_00130.
- L-Glutamate + imidazole acetol-phosphate <=> L-histidinol-phosphate + 2-Oxoglutarate in the cytosol. 5-Amino-2-oxopentanoate:2-oxoglutarate aminotransferase (EC 2.6.1.9), encoded by vdn:NCTC11831_00128.
- H2O + L-histidinol-phosphate => Phosphate + L-Histidinol in the cytosol. HISTIDPHOS-RXN (EC 3.1.3.15), encoded by vdn:NCTC11831_00119.
- L-Histidinol + NAD <=> NADH + H+ + L-Histidinal in the cytosol. Histidinol dehydrogenase (EC 1.1.1.23), encoded by vdn:NCTC11831_00122.
- L-Histidinal + H2O + NAD <=> L-Histidine + NADH + 2 H+ in the cytosol. Histidinal dehydrogenase (EC 1.1.1.23), encoded by vdn:NCTC11831_00122.
- 5-Formiminotetrahydrofolate + L-Glutamate <=> N-Formimino-L-glutamate + Tetrahydrofolate in the cytosol. 5-Formiminotetrahydrofolate:L-glutamate N-formiminotransferase (EC 2.1.2.5), encoded by mgk:FSB76_22990.
- D-erythro-imidazol-glycerol-phosphate => imidazole acetol-phosphate + H2O in the cytosol. D-erythro-1-(Imidazol-4-yl)glycerol 3-phosphate hydro-lyase (EC 4.2.1.19), encoded by vdn:NCTC11831_00123.
- Imidazole acetaldehyde + H2O + NAD <=> 4-Imidazoleacetate + NADH + 2 H+ in the cytosol. Imidazole acetaldehyde:NAD+ oxidoreductase (EC 1.2.1.3), encoded by vdn:NCTC11831_01493.

Subsystem: Histidine metabolism